Glycolysis/gluconeogenesis in Latilactobacillus sakei
Subsystem of Latilactobacillus_sakei_ELA214064_testmultiplegenomes (TheMEMOLab/SalmonMicrobialGenomeAtlas_SMGA), a genome-scale metabolic model of Latilactobacillus sakei. It holds 31 reactions and 29 genes.

1. 6-phospho-beta-glucosidase, EC 3.2.1.86
   H2O + Salicin 6-phosphate -> 2-(Hydroxymethyl)phenol + D-Glucose 6-phosphate  (cytosol)
   Genes: Latilactobacillus_sakei_ELA214064__testmultiplegenomes.RAST.CDS.82 or Latilactobacillus_sakei_ELA214064__testmultiplegenomes.RAST.CDS.376 or Latilactobacillus_sakei_ELA214064__testmultiplegenomes.RAST.CDS.1547

2. Glucose-6-Phosphate Isomerase, EC 5.3.1.9
   D-Glucose 6-phosphate <-> D-Fructose 6-phosphate  (cytosol)
   Genes: Latilactobacillus_sakei_ELA214064__testmultiplegenomes.RAST.CDS.2082 or Latilactobacillus_sakei_ELA214064__testmultiplegenomes.RAST.CDS.432

3. beta-D-Glucose 6-phosphate ketol-isomerase, EC 5.3.1.9
   beta-D-glucose 6-phosphate <-> D-Fructose 6-phosphate  (cytosol)
   Genes: Latilactobacillus_sakei_ELA214064__testmultiplegenomes.RAST.CDS.2082 or Latilactobacillus_sakei_ELA214064__testmultiplegenomes.RAST.CDS.432

4. Phosphofructokinase, EC 2.7.1.11
   ATP + D-Fructose 6-phosphate -> ADP + D-Fructose 1,6-bisphosphate + H+  (cytosol)
   Genes: Latilactobacillus_sakei_ELA214064__testmultiplegenomes.RAST.CDS.578

5. Fructose-Bisphosphate Aldolase, EC 4.1.2.13
   D-Fructose 1,6-bisphosphate <-> Dihydroxyacetone phosphate + Glyceraldehyde 3-phosphate  (cytosol)
   Genes: Latilactobacillus_sakei_ELA214064__testmultiplegenomes.RAST.CDS.87

6. Triose-Phosphate Isomerase, EC 5.3.1.1
   Dihydroxyacetone phosphate <-> Glyceraldehyde 3-phosphate  (cytosol)
   Genes: Latilactobacillus_sakei_ELA214064__testmultiplegenomes.RAST.CDS.1026

7. Glyceraldehyde-3-Phosphate Dehydrogenase, EC 1.2.1.12, 1.2.1.59
   Glyceraldehyde 3-phosphate + NAD+ + phosphate <-> 3-Phospho-D-glyceroyl phosphate + H+ + NADH  (cytosol)
   Genes: Latilactobacillus_sakei_ELA214064__testmultiplegenomes.RAST.CDS.1028

8. Acylphosphatase, EC 3.6.1.7
   3-Phospho-D-glyceroyl phosphate + H2O -> 3-Phospho-D-glycerate + H+ + phosphate  (cytosol)
   Genes: Latilactobacillus_sakei_ELA214064__testmultiplegenomes.RAST.CDS.239

9. Phosphoglycerate Kinase, EC 2.7.2.3
   3-Phospho-D-glycerate + ATP <-> 3-Phospho-D-glyceroyl phosphate + ADP  (cytosol)
   Genes: Latilactobacillus_sakei_ELA214064__testmultiplegenomes.RAST.CDS.1027

10. Phosphoglycerate Mutase, EC 5.4.2.1, 5.4.2.11, 5.4.2.12
   D-Glycerate 2-phosphate <-> 3-Phospho-D-glycerate  (cytosol)
   Genes: Latilactobacillus_sakei_ELA214064__testmultiplegenomes.RAST.CDS.1521 or Latilactobacillus_sakei_ELA214064__testmultiplegenomes.RAST.CDS.835

11. Fructose-Bisphosphatase, EC 3.1.3.11
   D-Fructose 1,6-bisphosphate + H2O -> D-Fructose 6-phosphate + phosphate  (cytosol)
   Genes: Latilactobacillus_sakei_ELA214064__testmultiplegenomes.RAST.CDS.1991

12. Salicin 6 phosphate glucohydrolase
   H2O + Salicin 6-phosphate -> 2-(Hydroxymethyl)phenol + beta-D-glucose 6-phosphate  (cytosol)
   Genes: Latilactobacillus_sakei_ELA214064__testmultiplegenomes.RAST.CDS.82 or Latilactobacillus_sakei_ELA214064__testmultiplegenomes.RAST.CDS.1547 or Latilactobacillus_sakei_ELA214064__testmultiplegenomes.RAST.CDS.376

13. Arbutin 6-phosphate glucohydrolase, EC 3.2.1.86
   Arbutin 6-phosphate + H2O -> D-Glucose 6-phosphate + Hydroquinone  (cytosol)
   Genes: Latilactobacillus_sakei_ELA214064__testmultiplegenomes.RAST.CDS.1547 or Latilactobacillus_sakei_ELA214064__testmultiplegenomes.RAST.CDS.376 or Latilactobacillus_sakei_ELA214064__testmultiplegenomes.RAST.CDS.82

14. Arbutin 6-phosphate glucohydrolase
   Arbutin 6-phosphate + H2O -> beta-D-glucose 6-phosphate + Hydroquinone  (cytosol)
   Genes: Latilactobacillus_sakei_ELA214064__testmultiplegenomes.RAST.CDS.376 or Latilactobacillus_sakei_ELA214064__testmultiplegenomes.RAST.CDS.1547 or Latilactobacillus_sakei_ELA214064__testmultiplegenomes.RAST.CDS.82

15. alcohol dehydrogenase (ethanol), EC 1.1.1.1, 1.1.1.71
   Ethanol + NAD+ <-> Acetaldehyde + H+ + NADH  (cytosol)
   Genes: Latilactobacillus_sakei_ELA214064__testmultiplegenomes.RAST.CDS.1314 or Latilactobacillus_sakei_ELA214064__testmultiplegenomes.RAST.CDS.1642 or Latilactobacillus_sakei_ELA214064__testmultiplegenomes.RAST.CDS.1905 or Latilactobacillus_sakei_ELA214064__testmultiplegenomes.RAST.CDS.1144 or Latilactobacillus_sakei_ELA214064__testmultiplegenomes.RAST.CDS.692

16. 6-phospho-beta-glucosidase
   6-Phospho-beta-D-glucosyl-(1,4)-D-glucose + H2O -> D-Glucose 6-phosphate + D-glucose  (cytosol)
   Genes: Latilactobacillus_sakei_ELA214064__testmultiplegenomes.RAST.CDS.82 or Latilactobacillus_sakei_ELA214064__testmultiplegenomes.RAST.CDS.1547 or Latilactobacillus_sakei_ELA214064__testmultiplegenomes.RAST.CDS.376

17. aldose 1-epimerase (glucose), reversible
   beta D-glucose <-> D-glucose  (cytosol)
   Genes: Latilactobacillus_sakei_ELA214064__testmultiplegenomes.RAST.CDS.1734

18. Hexokinase (D-Glucose:ATP), EC 2.7.1.1, 2.7.1.2
   ATP + D-glucose -> ADP + D-Glucose 6-phosphate + H+  (cytosol)
   Genes: Latilactobacillus_sakei_ELA214064__testmultiplegenomes.RAST.CDS.290

19. Enolase, EC 4.2.1.11
   D-Glycerate 2-phosphate <-> H2O + Phosphoenolpyruvate  (cytosol)
   Genes: Latilactobacillus_sakei_ELA214064__testmultiplegenomes.RAST.CDS.1025

20. Pyruvate Kinase, EC 2.7.1.40
   ADP + H+ + Phosphoenolpyruvate -> ATP + Pyruvate  (cytosol)
   Genes: Latilactobacillus_sakei_ELA214064__testmultiplegenomes.RAST.CDS.579

21. L-Lactate Dehydrogenase, EC 1.1.1.27
   L-lactate + NAD+ <-> H+ + NADH + Pyruvate  (cytosol)
   Genes: Latilactobacillus_sakei_ELA214064__testmultiplegenomes.RAST.CDS.1999 or Latilactobacillus_sakei_ELA214064__testmultiplegenomes.RAST.CDS.1242

22. Pyruvate,phosphate dikinase., EC 2.7.9.1
   ATP + phosphate + Pyruvate -> AMP + H+ + Phosphoenolpyruvate + Diphosphate  (cytosol)
   Genes: Latilactobacillus_sakei_ELA214064__testmultiplegenomes.RAST.CDS.470

23. GTP:Pyruvate O2-Phosphotransferase
   GDP + H+ + Phosphoenolpyruvate -> GTP + Pyruvate  (cytosol)
   Genes: Latilactobacillus_sakei_ELA214064__testmultiplegenomes.RAST.CDS.579

24. CTP:Pyruvate O2-Phosphotransferase
   CDP + H+ + Phosphoenolpyruvate -> CTP + Pyruvate  (cytosol)
   Genes: Latilactobacillus_sakei_ELA214064__testmultiplegenomes.RAST.CDS.579

25. UTP:Pyruvate O2-Phosphotransferase
   H+ + Phosphoenolpyruvate + UDP -> Pyruvate + UTP  (cytosol)
   Genes: Latilactobacillus_sakei_ELA214064__testmultiplegenomes.RAST.CDS.579

26. DATP:Pyruvate O2-Phosphotransferase, EC 2.7.1.40
   dADP + H+ + Phosphoenolpyruvate -> dATP + Pyruvate  (cytosol)
   Genes: Latilactobacillus_sakei_ELA214064__testmultiplegenomes.RAST.CDS.579

27. DATP:Pyruvate O2-Phosphotransferase
   dGDP + H+ + Phosphoenolpyruvate -> dGTP + Pyruvate  (cytosol)
   Genes: Latilactobacillus_sakei_ELA214064__testmultiplegenomes.RAST.CDS.579

28. fructose-1-phosphate kinase, EC 2.7.1.56
   ATP + D-Fructose 1-phosphate -> ADP + D-Fructose 1,6-bisphosphate + H+  (cytosol)
   Genes: Latilactobacillus_sakei_ELA214064__testmultiplegenomes.RAST.CDS.563

29. pyruvate dehydrogenase (dihydrolipoamide) reversible, EC 2.3.1.12, 2.3.1.168
   S-Acetyldihydrolipoamide + CoA <-> Acetyl-CoA + dihydrolipoamide  (cytosol)
   Genes: Latilactobacillus_sakei_ELA214064__testmultiplegenomes.RAST.CDS.529

30. pyruvate dehydrogenase (dihydrolipoamide dehydrogenase)
   dihydrolipoamide + NAD+ -> H+ + lipoamide + NADH  (cytosol)
   Genes: Latilactobacillus_sakei_ELA214064__testmultiplegenomes.RAST.CDS.530

31. Phosphofructokinase, EC 2.7.1.11, 2.7.1.144, 2.7.1.56
   ATP + D-Tagatose 6-phosphate -> ADP + H+ + D-Tagatose 1,6-biphosphate  (cytosol)
   Genes: Latilactobacillus_sakei_ELA214064__testmultiplegenomes.RAST.CDS.578